# Cardiolipin Biosynthesis CL(i-13:0/a-15:0/i-21:0/i-12:0) (SMP0055862, PW056779)

Organism: Homo sapiens
Category: Disease

## Steps
1. NADH + Dihydroxyacetone phosphate + Hydrogen Ion => NAD + Glycerol 3-phosphate; catalyst: Glycerol-3-phosphate dehydrogenase [NAD(+)], cytoplasmic (GPD1)
2. Isotridecanoyl-CoA + Glycerol 3-phosphate => Coenzyme A + LPA(i-13:0/0:0); catalyst: Glycerol-3-phosphate acyltransferase 1, mitochondrial (GPAM)
3. LPA(i-13:0/0:0) + Anteisopentadecanoyl-CoA => Coenzyme A + PA(i-13:0/a-15:0); catalyst: 1-acyl-sn-glycerol-3-phosphate acyltransferase epsilon (AGPAT5)
4. Cytidine triphosphate + PA(i-13:0/a-15:0) => CDP-DG(i-13:0/a-15:0) + Pyrophosphate; catalyst: Phosphatidate cytidylyltransferase 2 (CDS2); EC 2.7.7.41
5. CDP-DG(i-13:0/a-15:0) + Glycerol 3-phosphate => PGP(i-13:0/a-15:0) + Cytidine monophosphate; catalyst: CDP-diacylglycerol--glycerol-3-phosphate 3-phosphatidyltransferase, mitochondrial (PGS1); EC 2.7.8.5
6. PGP(i-13:0/a-15:0) + Water => PG(i-13:0/a-15:0) + Phosphate; catalyst: Phosphatidylglycerophosphatase and protein-tyrosine phosphatase 1 (PTPMT1)
7. CDP-DG(i-21:0/i-12:0) + PG(i-13:0/a-15:0) => Cytidine monophosphate + CL(i-13:0/a-15:0/i-21:0/i-12:0); catalyst: Cardiolipin synthase (CRLS1)

## Linked pathways
Glycolysis via Dihydroxyacetone phosphate

## Proteins
Phosphatidate cytidylyltransferase 2 (CDS2, O95674); Cardiolipin synthase (CRLS1, Q9UJA2); CDP-diacylglycerol--glycerol-3-phosphate 3-phosphatidyltransferase, mitochondrial (PGS1, Q32NB8); Glycerol-3-phosphate acyltransferase 1, mitochondrial (GPAM, Q9HCL2); Glycerol-3-phosphate dehydrogenase [NAD(+)], cytoplasmic (GPD1, P21695); Phosphatidylglycerophosphatase and protein-tyrosine phosphatase 1 (PTPMT1, Q8WUK0); 1-acyl-sn-glycerol-3-phosphate acyltransferase epsilon (AGPAT5, Q9NUQ2)

## Metabolites
Anteisopentadecanoyl-CoA; CDP-DG(i-13:0/a-15:0); CDP-DG(i-21:0/i-12:0); CL(i-13:0/a-15:0/i-21:0/i-12:0); Coenzyme A; Cytidine monophosphate; Cytidine triphosphate; Dihydroxyacetone phosphate; Glycerol 3-phosphate; Hydrogen Ion; Isotridecanoyl-CoA; LPA(i-13:0/0:0); NAD; NADH; PA(i-13:0/a-15:0); PG(i-13:0/a-15:0); PGP(i-13:0/a-15:0); Phosphate; Pyrophosphate; Water

## Description
Cardiolipin (CL) is an important component of the inner mitochondrial membrane where it constitutes about 20% of the total lipid composition. It is essential for the optimal function of numerous enzymes that are involved in mitochondrial energy metabolism. (Wikipedia) Cardiolipin biosynthesis occurs mainly in the mitochondria, but there also exists an alternative synthesis route for CDP-diacylglycerol that takes place in the endoplasmic reticulum. This second route may supplement this pathway. All membrane-localized enzymes are coloured dark green in the image. First, dihydroxyacetone phosphate (or glycerone phosphate) from glycolysis is used by the cytosolic enzyme glycerol-3-phosphate dehydrogenase [NAD(+)] to synthesize sn-glycerol 3-phosphate. Second, the mitochondrial outer membrane enzyme glycerol-3-phosphate acyltransferase esterifies an acyl-group to the sn-1 position of sn-glycerol 3-phosphate to form 1-acyl-sn-glycerol 3-phosphate (lysophosphatidic acid or LPA). Third, the enzyme 1-acyl-sn-glycerol-3-phosphate acyltransferase converts LPA into phosphatidic acid (PA or 1,2-diacyl-sn-glycerol 3-phosphate) by esterifying an acyl-group to the sn-2 position of the glycerol backbone. PA is then transferred to the inner mitochondrial membrane to continue cardiolipin synthesis. Fourth, magnesium-dependent phosphatidate cytidylyltransferase catalyzes the conversion of PA into CDP-diacylglycerol. Fifth, CDP-diacylglycerol--glycerol-3-phosphate 3-phosphatidyltransferase synthesizes phosphatidylglycerophosphate (PGP). Sixth, phosphatidylglycerophosphatase and protein-tyrosine phosphatase dephosphorylates PGP to form phosphatidylglycerol (PG). Last, cardiolipin synthase catalyzes the synthesis of cardiolipin by transferring a phosphatidyl group from a second CDP-diacylglycerol to PG. It requires a divalent metal cation cofactor. Newly synthesized cardiolipins undergo remodeling, a process carried out by the enzyme tafazzin. A mutated tafazzin gene disrupts this post-synthetic remodeling and causes Barth syndrome (BTHS), an X-linked human disease (PMID: 16973164). BTHS patients seem to lack acyl specificity and consequently, many potential cardiolipin species can exist (PMID: 16226238).

## References
PMID 16678169, PMID 21173190, PMID 22409430, PMID 18238778, PMID 16460752, PMID 24549054, PMID 7772607, PMID 14702039, PMID 17974005